Path2Models BMID000000140886: Folate biosynthesis
Organism: Salmonella typhimurium (strain D23580)
28 reactions and 28 genes.
The model assigns no subsystems; reactions are grouped by the KEGG pathway of their KEGG reaction, so a group may be only a fragment of its pathway. Arrows are two-way because the pipeline did not curate directions.

reaction | equation | compartment | EC | gene rule | PMID
dihydrofolate:NAD+ oxidoreductase | H(+) + NADH(2-) + folate ⇌ dihydrofolate(2-) + NAD(+) | intracellular | 1.5.1.3 | STMMW_00921 | -
5,6,7,8-tetrahydrofolate:NAD+ oxidoreductase | H(+) + NADH(2-) + dihydrofolate(2-) ⇌ (6S)-5,6,7,8-tetrahydrofolate + NAD(+) | intracellular | 1.5.1.3 | STMMW_00921 | -
5,6,7,8-tetrahydrofolate:NAD+ oxidoreductase | 2 H(+) + 2 NADH(2-) + folate ⇌ (6S)-5,6,7,8-tetrahydrofolate + 2 NAD(+) | intracellular | 1.5.1.3 | STMMW_00921 | -
5,6,7,8-tetrahydrofolate:NADP+ oxidoreductase | H(+) + dihydrofolate(2-) + NADPH ⇌ NADP(+) + (6S)-5,6,7,8-tetrahydrofolate | intracellular | 1.5.1.3 | STMMW_00921 or MetaCyc_GH9O_111_MONOMER | -
dihydrofolate:NADP+ oxidoreductase | H(+) + NADPH + folate ⇌ dihydrofolate(2-) + NADP(+) | intracellular | 1.5.1.3 | STMMW_00921 | -
7,8-dihydropteroate:L-glutamate ligase (ADP-forming) | H(+) + dihydrofolate(2-) + ADP + phosphate ⇌ ATP + L-glutamate + 7,8-dihydropteroate | intracellular | 6.3.2.12, 6.3.2.17 | STMMW_23871 or MetaCyc_GH9O_603_MONOMER | -
2-amino-4-hydroxy-6-hydroxymethyl-7,8-dihydropteridine-diphosphate:4-aminobenzoate 2-amino-4-hydroxydihydropteridine-6-methenyltransferase | 2-Amino-4-hydroxy-6-hydroxymethyl-7,8-dihydropteridine diphosphate + 4-aminobenzoate ⇌ diphosphate(3-) + 7,8-dihydropteroate | intracellular | 2.5.1.15 | STMMW_32931 or MetaCyc_GH9O_4099_MONOMER | -
2-amino-4-hydroxy-6-hydroxymethyl-7,8-dihydropteridine:4-aminobenzoate 2-amino-4-hydroxydihydropteridine-6-methenyltransferase | H2O + 7,8-dihydropteroate ⇌ 4-aminobenzoate + 2-amino-6-(hydroxymethyl)-7,8-dihydropteridin-4-ol | intracellular | 2.5.1.15 | STMMW_32931 | -
ATP:2-amino-4-hydroxy-6-hydroxymethyl-7,8-dihydropteridine 6'-pyrophosphotransferase | H(+) + 2-Amino-4-hydroxy-6-hydroxymethyl-7,8-dihydropteridine diphosphate + AMP ⇌ ATP + 2-amino-6-(hydroxymethyl)-7,8-dihydropteridin-4-ol | intracellular | 2.7.6.3 | STMMW_01891 | -
2-amino-4-hydroxy-6-(D-erythro-1,2,3-trihydroxypropyl)-7,8-dihydropteridine glycolaldehyde-lyase | 7,8-dihydroneopterin ⇌ glycolaldehyde + 2-amino-6-(hydroxymethyl)-7,8-dihydropteridin-4-ol | intracellular | 4.1.2.25 | STMMW_31671 or MetaCyc_GH9O_3991_MONOMER | -
4-amino-4-deoxychorismate pyruvate-lyase | H(+) + pyruvate + 4-aminobenzoate ⇌ 4-amino-4-deoxychorismate(1-) | intracellular | 4.1.3.38 | STMMW_12071 or MetaCyc_GH9O_2322_MONOMER | -
chorismate:L-glutamine aminotransferase | chorismate(2-) + L-glutamine zwitterion ⇌ 4-amino-4-deoxychorismate(1-) + L-glutamate | intracellular | 2.6.1.85 | STMMW_18161 or STMMW_34601 or MetaCyc_GH9O_515_MONOMER or MetaCyc_GH9O_1388_MONOMER or MetaCyc_GH9O_1518_MONOMER or MetaCyc_GH9O_4305_MONOMER | -
Tetrahydrofolyl-[Glu](n):L-glutamate gamma-ligase (ADP-forming) | Tetrahydrofolyl-[Glu](n) + ATP + L-glutamate ⇌ Tetrahydrofolyl-[Glu](n) + ADP + phosphate | intracellular | 6.3.2.17 | STMMW_23871 | -
Tetrahydrofolate:L-glutamate gamma-ligase (ADP-forming) | ATP + (6S)-5,6,7,8-tetrahydrofolate + L-glutamate ⇌ a tetrahydrofolate-glutamate + ADP + phosphate | intracellular | 6.3.2.17 | STMMW_23871 | -
GTP 8,9-lyase (cyclic pyranopterin monophosphate-forming) | H2O + GTP ⇌ diphosphate(3-) + cyclic pyranopterin monophosphate hydrate | intracellular | 4.1.99.18 | STMMW_08541 or STMMW_08561 | -
R09395 | cyclic pyranopterin monophosphate hydrate + 2 a sulfur acceptor ⇌ Molybdopterin | intracellular | - | STMMW_08571 or STMMW_08581 | -
R04638 | H2O + 7,8-dihydroneopterin 3'-triphosphate(4-) ⇌ H(+) + diphosphate(3-) + 7,8-dihydroneopterin 3'-phosphate(2-) | intracellular | 3.6.1.-, 3.6.1.n4 | MetaCyc_GH9O_1262_MONOMER | -
R04621 | phosphate + 7,8-dihydroneopterin ⇌ 7,8-dihydroneopterin 3'-phosphate(2-) + H2O | intracellular | 3.6.1.- | - | -
5,6,7,8-tetrahydrofolate:NADP+ oxidoreductase | 2 H(+) + 2 NADPH + folate ⇌ 2 NADP(+) + (6S)-5,6,7,8-tetrahydrofolate | intracellular | 1.5.1.3 | STMMW_00921 | -
7-aminomethyl-7-carbaguanine:NADP+ oxidoreductase | 3 H(+) + 7-cyano-7-deazaguanine + 2 NADPH ⇌ 7-ammoniomethyl-7-deazaguanine + 2 NADP(+) | intracellular | 1.7.1.13 | STMMW_29311 or MetaCyc_GH9O_3681_MONOMER | -
GTP 8,9-hydrolase | H(+) + H2O + GTP ⇌ Formamidopyrimidine nucleoside triphosphate | intracellular | 3.5.4.16 | STMMW_22251 | -
formamidopyrimidine nucleoside triphosphate amidohydrolase | H2O + Formamidopyrimidine nucleoside triphosphate ⇌ 2 H(+) + formate + triaminopyrimidine triphosphate | intracellular | 3.5.4.16 | STMMW_22251 | -
2,5-Diaminopyrimidine nucleoside triphosphate mutase | H(+) + triaminopyrimidine triphosphate ⇌ 2,5-Diamino-6-(5'-triphosphoryl-3',4'-trihydroxy-2'-oxopentyl)- amino-4-oxopyrimidine | intracellular | 3.5.4.16 | STMMW_22251 | -
2-Amino-4-hydroxy-6-(erythro-1,2,3-trihydroxypropyl) dihydropteridine triphosphate hydrolase | H(+) + H2O + 7,8-dihydroneopterin 3'-triphosphate(4-) ⇌ 2,5-Diamino-6-(5'-triphosphoryl-3',4'-trihydroxy-2'-oxopentyl)- amino-4-oxopyrimidine | intracellular | 3.5.4.16 | STMMW_22251 | -
7-carboxy-7-carbaguanine:ammonia ligase (ADP-forming) | H(+) + H2O + 7-cyano-7-deazaguanine + ADP + phosphate ⇌ NH4(+) + ATP + 7-carboxy-7-deazaguanine | intracellular | 6.3.4.20 | STMMW_05261 | -
6-carboxy-5,6,7,8-tetrahydropterin ammonia-lyase | H(+) + 6-carboxy-5,6,7,8-tetrahydropterin ⇌ NH4(+) + 7-carboxy-7-deazaguanine | intracellular | 4.3.99.3 | STMMW_29141 | -
2-amino-4-hydroxy-6-(erythro-1,2,3-trihydroxypropyl) dihydropteridine triphosphate lyase | H(+) + triphosphate(4-) + 6-pyruvoyl-5,6,7,8-tetrahydropterin ⇌ H(+) + 7,8-dihydroneopterin 3'-triphosphate(4-) | intracellular | 4.2.3.12 | STMMW_29121 | -
7,8-dihydroneopterin 3'-triphosphate acetaldehyde-lyase (6-carboxy-5,6,7,8-tetrahydropterin and triphosphate-forming) | H(+) + H2O + 7,8-dihydroneopterin 3'-triphosphate(4-) ⇌ 2 H(+) + 6-carboxy-5,6,7,8-tetrahydropterin + triphosphate(4-) + acetaldehyde | intracellular | 4.1.2.50 | STMMW_29121 | -